One subsystem of Gut microbiome atlas model msp_1264c, a genome-scale metabolic model of Dielma fastidiosa (metagenomic species pangenome msp_1264c): 6 reactions.
The model file names no subsystems; reactions are grouped by the subsystem or pathway that their identifiers have in BiGG, VMH, KEGG or MetaCyc, so a group may be only a fragment of its pathway.

reaction | equation | compartment | EC | gene rule | PMID
ATP:4-amino-2-methyl-5-phosphomethylpyrimidine phosphotransferase | ATP + 4-Amino-5-phosphomethyl-2-methylpyrimidine <-> ADP + 4-Amino-2-methyl-5-diphosphomethylpyrimidine | cytosol | 2.7.4.7 | - | -
2-Methyl-4-amino-5-hydroxymethylpyrimidine-diphosphate:4-methyl-5- | H+ + 4-Methyl-5--2-phosphoethyl-thiazole + 4-Amino-2-methyl-5-diphosphomethylpyrimidine <-> PPi + Thiamine phosphate | cytosol | 2.5.1.3 | - | -
thiamin phosphatase, extracellular | H2O + Thiamine phosphate -> Phosphate + H+ + Thiamin | cytosol | 3.1.3.-, 3.1.3.2 | - | -
ATP:thiamin pyrophosphotransferase | ATP + Thiamin -> AMP + TPP | cytosol | 2.7.6.2 | - | -
ATP:thiamin pyrophosphotransferase | ATP + TPP <-> ADP + Thiamin triphosphate | cytosol | 2.7.4.15, 2.7.6.2 | - | -
1-Deoxy-D-xylulose-5-phosphate pyruvate-lyase (carboxylating) | Pyruvate + H+ + Glyceraldehyde3-phosphate -> CO2 + 1-deoxy-D-xylulose5-phosphate | cytosol | 2.2.1.7 | - | -

Subsystem: Thiamine metabolism